Drug metabolism in Homo sapiens (part 4 of 4)
Subsystem of blankName (saracardoso/Metabolic_Models), a genome-scale metabolic model of Homo sapiens. It holds 572 reactions and 55 genes.

- H+ + NADPH + O2 + cerivastatin-M1 => H2O + NADP+ + cerivastatin-M24 in the endoplasmic reticulum. hydroxylation of cerivastatin-M1 to M24 in hepatocytes (EC 1.14.14.1, 1.14.13.-), encoded by CYP2C8 or CYP3A4. PMID 10976657, 12433802, 9172950, 10976657, 20739906, 9804052, 11129127. Closed in the default model.
- cerivastatin-M24 [endoplasmic reticulum] => cerivastatin-M24 [cytosol]. CRVSM24itr, no gene assigned. Closed in the default model.
- ATP [cytosol] + H2O [cytosol] + cerivastatin-M24 [cytosol] => ADP [cytosol] + H+ [cytosol] + Pi [cytosol] + cerivastatin-M24 [extracellular]. efflux of cerivastatin-M24 into bile, encoded by ABCG2.
- cerivastatin-M24 [cytosol] <=> cerivastatin-M24 [extracellular]. exit of cerivastatin-M24 into hepatic vein, no gene assigned. PMID 10976657.
- cerivastatin-M1 [cytosol] <=> cerivastatin-M1 [extracellular]. exit of cerivastatin-M1 into hepatic vein, no gene assigned. PMID 10976657.
- 2 H+ + NADPH + O2 + SAH + cerivastatin-M23 => H2O2 + NADP+ + SAM + cerivastatin-M24 in the endoplasmic reticulum. demethylation of cerivastatin-M23 to M24 in hepatocytes (EC 1.14.14.1, 1.14.13.-), encoded by CYP2C8 or CYP3A4. PMID 10976657, 12433802, 9172950, 10976657, 20739906, 9804052, 11129127. Closed in the default model.
- ATP [cytosol] + H2O [cytosol] + cerivastatin [extracellular] => ADP [cytosol] + H+ [cytosol] + Pi [cytosol] + cerivastatin [cytosol]. cerivastatin uptake by hepatocytes by active transport, no gene assigned. PMID 10976657. Closed in the default model.
- ATP [cytosol] + H2O [cytosol] + cerivastatin [cytosol] => ADP [cytosol] + H+ [cytosol] + Pi [cytosol] + cerivastatin [extracellular]. efflux of cerivastatin by P-gp or BCRP from the enterocytes into lumen (EC 3.6.3.44), encoded by ABCB1 or ABCG2. PMID 20103563.
- cerivastatin [extracellular] <=> cerivastatin [cytosol]. cerivastatin uptake by enterocytes, no gene assigned. PMID 10976657.
- cerivastatin [cytosol] => cerivastatin [endoplasmic reticulum]. CRVSitr, no gene assigned. Closed in the default model.
- 2 H+ + NADPH + O2 + SAH + cerivastatin => H2O2 + NADP+ + SAM + cerivastatin-M1 in the endoplasmic reticulum. demethylation of cerivastatin to M1 in hepatocytes (EC 1.14.14.1, 1.14.13.-), encoded by CYP2C8 or CYP3A4. PMID 12433802, 9172950, 10976657, 20739906, 9804052, 11129127. Closed in the default model.
- UDP-glucuronate + cerivastatin-M1 => H+ + UDP + cerivastatin-M1-glucuronide in the endoplasmic reticulum. glucuronidation of cerivastatin-M1 (EC 2.4.1.17), encoded by UGT1A1 or UGT1A3. PMID 9172950, 11950779, 15801541.
- H2O + cerivastatin-M1-glucuronide => glucuronate + cerivastatin-M1 in the endoplasmic reticulum. beta-glucuronidase of cerivastatin-M1-glucuronide to M1 form (EC 3.2.1.31), encoded by GUSB. PMID 9172950, 11950779, 15801541.
- SAM + cerivastatin-M1-glucuronide => glucuronate + H+ + SAH + cerivastatin-M22 in the endoplasmic reticulum. spontaneous conversion of glucuronide to cerivastatin-M22 in hepatocytes, no gene assigned. PMID 9172950, 11950779, 15801541. Closed in the default model.
- cerivastatin-M22 [endoplasmic reticulum] => cerivastatin-M22 [cytosol]. CRVSM22itr, no gene assigned. Closed in the default model.
- H+ + H2O + SAH + cerivastatin-M22 => SAM + cerivastatin-M1 in the cytosol. de-lactonization of cerivastatin-M22 to cerivastatin-M1 in hepatocytes, no gene assigned. PMID 9172950, 11950779, 15801541. Closed in the default model.
- ATP [cytosol] + H2O [cytosol] + cerivastatin-M1 [cytosol] => ADP [cytosol] + H+ [cytosol] + Pi [cytosol] + cerivastatin-M1 [extracellular]. efflux of cerivastatin-M1 into bile, encoded by ABCG2.
- H+ + NADPH + O2 + cerivastatin => H2O + NADP+ + cerivastatin-M23 in the endoplasmic reticulum. hydroxylation of cerivastatin to M23 in hepatocytes (EC 1.14.14.1), encoded by CYP2C8. PMID 12433802, 9172950, 10976657, 20739906, 9804052, 11129127. Closed in the default model.
- UDP-glucuronate + cerivastatin-M23 => H+ + UDP + cerivastatin-M23-glucuronide in the endoplasmic reticulum. glucuronidation of cerivastatin-M23 (EC 2.4.1.17), encoded by UGT1A1 or UGT1A3. PMID 9172950, 11950779, 15801541.
- H2O + cerivastatin-M23-glucuronide => glucuronate + cerivastatin-M23 in the endoplasmic reticulum. beta-glucuronidase of cerivastatin-M23-glucuronide to M23 form (EC 3.2.1.31), encoded by GUSB. PMID 9172950, 11950779, 15801541.
- SAM + cerivastatin-M23-glucuronide => glucuronate + H+ + SAH + cerivastatin-M31 in the endoplasmic reticulum. spontaneous conversion of glucuronide to cerivastatin-M31 in hepatocytes, no gene assigned. PMID 9172950, 11950779, 15801541. Closed in the default model.
- HCO3- [cytosol] + cerivastatin [extracellular] => HCO3- [extracellular] + cerivastatin [cytosol]. cerivastatin uptake by hepatocytes, encoded by SLCO1B1. Closed in the default model.
- cyclosporine [extracellular] <=> cyclosporine [cytosol]. uptake of cyclosporine by the enterocytes, no gene assigned. PMID 1540489.
- ATP [cytosol] + H2O [cytosol] + cyclosporine [cytosol] => ADP [cytosol] + H+ [cytosol] + Pi [cytosol] + cyclosporine [extracellular]. efflux of cyclosporine by P-gp from the enterocytes into lumen (EC 3.6.3.44), encoded by ABCB1. PMID 20103563.
- cyclosporine [cytosol] => cyclosporine [endoplasmic reticulum]. CSAitr, no gene assigned. Closed in the default model.
- CoA + H2O + NAD+ + fluvastatin => acetyl-CoA + H+ + H2O2 + NADH + deoxy-fluvastatin-dinor in the peroxisome. formation of deoxy-fluvastatin-dinor (EC 1.3.3.6, 4.2.1.17, 1.1.1.35, 2.3.1.16), encoded by ACAA1 or EHHADH or HSD17B4 or ACOX1. PMID 9804052, 8104114. Closed in the default model.
- 4 H+ + NADPH + O2 + 3 SAH + fluvastatin => H2O2 + NADP+ + 3 SAM + N-desisopropyl-fluvastatin in the endoplasmic reticulum. oxidation of fluvastatin to N-desisopropyl-fluvastatin in hepatocytes (EC 1.14.13.-), encoded by CYP2C9. PMID 10064574, 11368292, 8104114, 9804052. Closed in the default model.
- ATP [cytosol] + H2O [cytosol] + dehydro-gliclazide [cytosol] => ADP [cytosol] + H+ [cytosol] + Pi [cytosol] + dehydro-gliclazide [extracellular]. excretion of dehydro-gliclazide into bile, no gene assigned. PMID 1794262. Closed in the default model.
- NADP+ + Gliclazide => H+ + NADPH + dehydro-gliclazide in the cytosol. dehydrogenation of gliclazide to dehydro-gliclazide in hepatocytes, no gene assigned. PMID 8825191. Closed in the default model.
- dehydro-gliclazide [cytosol] => dehydro-gliclazide [extracellular]. excretion of dehydro-gliclazide into hepatic vein, no gene assigned. PMID 8825191. Closed in the default model.
- 6 H+ + NADPH + 5 SAH + pravastatin => 2 H2O + NADP+ + 5 SAM + desacyl dehydro-pravastatin in the endoplasmic reticulum. oxidation of pravastatin to desacyl pravastatin in hepatocytes (EC 1.14.13.-), encoded by CYP3A4. PMID 9929499, 1680649, 9804052, 11192474.
- desacyl dehydro-pravastatin [endoplasmic reticulum] <=> desacyl dehydro-pravastatin [cytosol]. DSPVSitr, no gene assigned.
- ATP [cytosol] + H2O [cytosol] + desacyl dehydro-pravastatin [cytosol] => ADP [cytosol] + H+ [cytosol] + Pi [cytosol] + desacyl dehydro-pravastatin [extracellular]. efflux of desacyl dehydro-pravastatin into bile, encoded by ABCC2 or ABCB11 or ABCG2. PMID 16714062, 17177112. Closed in the default model.
- desacyl dehydro-pravastatin [cytosol] <=> desacyl dehydro-pravastatin [extracellular]. exit of desacyl dehydro-pravastatin into hepatic vein, no gene assigned. PMID 1680649, 11192473, 9804052, 16714062, 18563955.
- 3 H+ + O2 + 3 SAH + Tacrolimus => 3 SAM + 31-O-Desmethyl,19-Hydroxy,37, 39-Epoxy-tacrolimus in the endoplasmic reticulum. formation of epoxy derivative of tacrolimus in hepatocytes, no gene assigned. PMID 12190331, 7536652, 17965516, 16501005. Closed in the default model.
- UDP-glucuronate + fluvastatin => H+ + UDP + fluvstatin-glucuronide in the endoplasmic reticulum. glucuronidation of fluvastatin, no gene assigned. PMID 15801541, 11950779, 8104114. Closed in the default model.
- fluvstatin-glucuronide => glucuronate + trans-lactone-fluvastatin in the endoplasmic reticulum. spontaneous conversion of glucuronide to trans-lactone-fluvastatin in hepatocytes, no gene assigned. PMID 15801541, 11950779, 8104114. Closed in the default model.
- H2O + trans-lactone-fluvastatin => fluvastatin in the endoplasmic reticulum. hydrolysis of lactone to fluvastatin in hepatocytes, no gene assigned. PMID 15801541, 11950779, 8104114. Closed in the default model.
- trans-lactone-fluvastatin [endoplasmic reticulum] => trans-lactone-fluvastatin [cytosol]. TLACFVSitr, no gene assigned. Closed in the default model.
- trans-lactone-fluvastatin [cytosol] => trans-lactone-fluvastatin [extracellular]. exit of trans-lactone-fluvastatin into hepatic vein for excretion in urine, no gene assigned. PMID 8104114, 11368292. Closed in the default model.
- ATP [cytosol] + H2O [cytosol] + fluvastatin [cytosol] => ADP [cytosol] + H+ [cytosol] + Pi [cytosol] + fluvastatin [extracellular]. efflux of fluvastatin into bile for excretion into faeces, no gene assigned. Closed in the default model.
- HCO3- [cytosol] + fluvastatin [extracellular] => HCO3- [extracellular] + fluvastatin [cytosol]. uptake of fluvastatin by enterocytes, encoded by SLCO2B1. Closed in the default model.
- fluvastatin [cytosol] => fluvastatin [extracellular]. efflux of fluvastatin from enterocytes into portal blood, no gene assigned. PMID 11368292. Closed in the default model.
- fluvastatin => threo-isomer of fluvastain in the cytosol. threo isomer formation of fluvastatin, no gene assigned. PMID 8104114. Closed in the default model.
- threo-isomer of fluvastain [cytosol] => threo-isomer of fluvastain [extracellular]. exit of threo-isomer of fluvastain into hepatic vein for excretion in urine, no gene assigned. PMID 8104114, 11368292. Closed in the default model.
- fluvastatin [cytosol] => fluvastatin [peroxisome]. FVSitx, no gene assigned. Closed in the default model.
- ATP + CoA + fluvastatin => AMP + PPi + fluvastatin-CoA form in the cytosol. FVSCOAhc, no gene assigned. Closed in the default model.
- fluvastatin-CoA form [cytosol] => fluvastatin-CoA form [peroxisome]. FVSCOAitx, no gene assigned. Closed in the default model.
- 4 CoA + 2 H2O + 4 NAD+ + NADPH + 2 O2 + fluvastatin-CoA form => 4 acetyl-CoA + 3 H+ + 2 H2O2 + 4 NADH + NADP+ + des-isoproylpropionic-acid-fluvastatin-CoA in the peroxisome. beta oxidation (4 cycles) & CYP oxidation of fluvastatin-CoA to des-isoproylpropionic-acid-fluvastatin-CoA in hepatocytes (EC 1.3.3.6, 4.2.1.17, 1.1.1.35, 2.3.1.16, 1.14.13.-), encoded by ACAA1 or EHHADH or HSD17B4 or CYP2C9 or ACOX1. PMID 9804052, 8104114. Closed in the default model.
- des-isoproylpropionic-acid-fluvastatin-CoA [peroxisome] => des-isoproylpropionic-acid-fluvastatin-CoA [cytosol]. PROFVSCOAitx, no gene assigned. Closed in the default model.
- H2O + 2 SAM + des-isoproylpropionic-acid-fluvastatin-CoA => CoA + 2 H+ + 2 SAH + des-isoproylpropionic-acid-fluvastatin in the cytosol. thioesterase/ hydrolase for release of des-isoproylpropionic-acid-fluvastatin in hepatocytes, no gene assigned. PMID 9804052, 8104114. Closed in the default model.
- des-isoproylpropionic-acid-fluvastatin [cytosol] => des-isoproylpropionic-acid-fluvastatin [extracellular]. exit of des-isoproylpropionic-acid-fluvastatin into hepatic vein, no gene assigned. PMID 8104114, 11368292. Closed in the default model.
- fluvastatin [cytosol] => fluvastatin [endoplasmic reticulum]. FVSitr, no gene assigned. Closed in the default model.
- ATP [cytosol] + H2O [cytosol] + Gliclazide [cytosol] => ADP [cytosol] + H+ [cytosol] + Pi [cytosol] + Gliclazide [extracellular]. excretion of gliclazide into bile, no gene assigned. PMID 1794262. Closed in the default model.
- Gliclazide [extracellular] => Gliclazide [cytosol]. uptake of gliclazide into enterocytes, no gene assigned. PMID 18844675, 1794262. Closed in the default model.
- Gliclazide [cytosol] => Gliclazide [endoplasmic reticulum]. GLZitr, no gene assigned. Closed in the default model.
- H+ + NADPH + O2 + Gliclazide => H2O + NADP+ + Methyl-hydroxy-gliclazide in the endoplasmic reticulum. oxidation of gliclazide to methyl-hydroxy-gliclazide in hepatocytes (EC 1.14.13.-, 1.14.14.1), encoded by CYP2C18 or CYP2C9 or CYP2C19. PMID 18204476, 1794262, 17517049, 8825191, 3984386. Closed in the default model.
- Methyl-hydroxy-gliclazide [endoplasmic reticulum] => Methyl-hydroxy-gliclazide [cytosol]. MHGLZitr, no gene assigned. Closed in the default model.
- ATP [cytosol] + H2O [cytosol] + Methyl-hydroxy-gliclazide [cytosol] => ADP [cytosol] + H+ [cytosol] + Pi [cytosol] + Methyl-hydroxy-gliclazide [extracellular]. excretion of Methyl-hydroxy-gliclazide into bile, no gene assigned. PMID 1794262. Closed in the default model.
- Methyl-hydroxy-gliclazide [cytosol] => Methyl-hydroxy-gliclazide [extracellular]. excretion of Methyl-hydroxy-gliclazide into hepatic vein, no gene assigned. PMID 8825191. Closed in the default model.
- O2 + Losartan => H+ + H2O + Losartan-E3174/ losartan-M6 in the endoplasmic reticulum. oxidation of losartan to active metabolite EXP3174 (M6) in hepatocytes (EC 1.14.13.-), encoded by CYP2C9 or CYP3A4. PMID 16029066, 7736913, 1352222, 8529329, 7736926, 11408373. Closed in the default model.
- UDP-glucuronate + Losartan-E3174/ losartan-M6 => UDP + Losartan-M4 (glucuronide derivative) in the endoplasmic reticulum. glucuronidation of losartan-M6 to losartan-M4 in hepatocytes, no gene assigned. PMID 16029066, 1352222, 18378273. Closed in the default model.
- Losartan-E3174/ losartan-M6 [endoplasmic reticulum] => Losartan-E3174/ losartan-M6 [cytosol]. LST4EXPitr, no gene assigned. Closed in the default model.
- chloride [cytosol] + Losartan-E3174/ losartan-M6 [extracellular] => chloride [extracellular] + Losartan-E3174/ losartan-M6 [cytosol]. uptake of Losartan-E3174 into hepatocytes, no gene assigned. PMID 12024214. Closed in the default model.
- chloride [cytosol] + Losartan [extracellular] <=> chloride [extracellular] + Losartan [cytosol]. uptake of losartan via antiport into enterocytes, no gene assigned. PMID 12024214.
- chloride [extracellular] + Torasemide-M1 [cytosol] => chloride [cytosol] + Torasemide-M1 [extracellular]. efflux of Torasemide-M1 into hepatic vein, no gene assigned. PMID 9474471. Closed in the default model.
- chloride [cytosol] + Losartan-N2-glucuronide / Losartan-M7 [extracellular] => chloride [extracellular] + Losartan-N2-glucuronide / Losartan-M7 [cytosol]. uptake of Losartan-N2-glucuronide / Losartan-M7 into hepatocytes, no gene assigned. PMID 12024214. Closed in the default model.
- chloride [extracellular] + Torasemide-M3 [cytosol] => chloride [cytosol] + Torasemide-M3 [extracellular]. efflux of Torasemide-M3 into hepatic vein, no gene assigned. PMID 9474471. Closed in the default model.
- chloride [extracellular] + Torasemide-M5 [cytosol] => chloride [cytosol] + Torasemide-M5 [extracellular]. efflux of Torasemide-M5 into hepatic vein, no gene assigned. PMID 9474471. Closed in the default model.
- chloride [extracellular] + Torasemide [cytosol] => chloride [cytosol] + Torasemide [extracellular]. efflux of Torasemide into hepatic vein, no gene assigned. PMID 9474471. Closed in the default model.
- HCO3- [cytosol] + Torasemide [extracellular] => HCO3- [extracellular] + Torasemide [cytosol]. uptake of torasemide into enterocytes via antiport, no gene assigned. Closed in the default model.
- Torasemide [cytosol] => Torasemide [endoplasmic reticulum]. TMDitr, no gene assigned. Closed in the default model.
- H+ + NADPH + O2 + Torasemide => H2O + NADP+ + Torasemide-M1 in the endoplasmic reticulum. tolyl methylhydroxylation of torasemide in hepatocytes (EC 1.14.13.-), encoded by CYP2C9. PMID 7891318, 9474471, 15592327, 16969365, 19442083. Closed in the default model.
- O2 + Torasemide-M1 => H+ + H2O + Torasemide-M5 in the endoplasmic reticulum. oxidation of torasemide-M1 to M5 in hepatocytes (EC 1.14.13.-), encoded by CYP2C9. PMID 7891318, 9474471, 15592327, 16969365, 19442083. Closed in the default model.
- Torasemide-M1 [endoplasmic reticulum] => Torasemide-M1 [cytosol]. TMDM1itr, no gene assigned. Closed in the default model.
- H+ + NADPH + O2 + Torasemide => H2O + NADP+ + Torasemide-M3 in the endoplasmic reticulum. hydroxylation of torasemide to torasemide-M3 in hepatocytes, no gene assigned. PMID 7891318, 9474471, 15592327, 16969365, 19442083. Closed in the default model.
- AKG [cytosol] + Na+ [extracellular] + Torasemide [extracellular] => AKG [extracellular] + Na+ [cytosol] + Torasemide [cytosol]. uptake of torasemide into hepatocytes via OAT1, encoded by SLC22A6. PMID 15039295, 16934049, 15592327, 10919840. Closed in the default model.
- Torasemide [extracellular] => Torasemide [cytosol]. uptake of torasemide into enterocytes via diffusion, no gene assigned. Closed in the default model.
- ATP [cytosol] + H2O [cytosol] + Losartan [cytosol] => ADP [cytosol] + H+ [cytosol] + Pi [cytosol] + Losartan [extracellular]. efflux of losartan by P-gp from the enterocytes into lumen (EC 3.6.3.44), encoded by ABCB1. PMID 20103563.
- Losartan [extracellular] => Losartan [cytosol]. uptake of losartan via diffusion into enterocytes, no gene assigned. PMID 10725273, 18824524. Closed in the default model.
- Losartan [cytosol] => Losartan [endoplasmic reticulum]. LSTNitr, no gene assigned. Closed in the default model.
- UDP-glucuronate + Losartan => UDP + Losartan-N1-glucuronide in the endoplasmic reticulum. formation of losartan-N1-glucuronide in hepatocytes (EC 2.4.1.17), encoded by UGT1A10. PMID 18378273. Closed in the default model.
- H+ + NADPH + O2 + Losartan => H2O + NADP+ + Losartan-M1 in the endoplasmic reticulum. oxidation of losartan to Losartan-M1 in hepatocytes (EC 1.14.13.-), encoded by CYP2C9 or CYP3A4. PMID 16029066, 1352222, 18378273. Closed in the default model.
- H+ + NADPH + O2 + Losartan => H2O + NADP+ + Losartan-M2 in the endoplasmic reticulum. oxidation of losartan to Losartan-M2 in hepatocytes (EC 1.14.13.-), encoded by CYP2C9 or CYP3A4. PMID 16029066, 1352222, 18378273. Closed in the default model.
- H+ + NADPH + O2 + Losartan => H2O + NADP+ + Losartan-M5 in the endoplasmic reticulum. oxidation of losartan to Losartan-M5 in hepatocytes (EC 1.14.13.-), encoded by CYP2C9 or CYP3A4. PMID 16029066, 1352222, 18378273. Closed in the default model.
- UDP-glucuronate + Losartan => UDP + Losartan-N2-glucuronide / Losartan-M7 in the endoplasmic reticulum. glucuronidation of losartan to losartan-M7/Losartan-N2-glucuronide in hepatocytes (EC 2.4.1.17), encoded by UGT2B7 or UGT2B17 or UGT1A9 or UGT1A1 or UGT1A8 or UGT1A10 or UGT1A3 or UGT1A7 or UGT1A4. PMID 16029066, 1352222, 18378273. Closed in the default model.
- Losartan-N2-glucuronide / Losartan-M7 [endoplasmic reticulum] => Losartan-N2-glucuronide / Losartan-M7 [cytosol]. LSTNM7itr, no gene assigned. Closed in the default model.
- ATP + lovastatin-hydroxyacid form => AMP + PPi + lovastatin lactone form in the cytosol. reconversion of open acid form to lactone form of lovastatin, no gene assigned. PMID 11560866, 7905377, 11950779. Closed in the default model.
- H2O + lovastatin lactone form => H+ + lovastatin-hydroxyacid form in the cytosol. conversion of pro-durg lovastatin to active hydroxyacid form in hepatocytes (EC 3.1.1.2), encoded by PON3. PMID 9929499, 15772423, 1929403.
- ATP [cytosol] + H2O [cytosol] + lovastatin-hydroxyacid form [cytosol] => ADP [cytosol] + H+ [cytosol] + Pi [cytosol] + lovastatin-hydroxyacid form [extracellular]. efflux of lovastatin acid by P-gp from the enterocytes into lumen (EC 3.6.3.44), encoded by ABCB1. PMID 20103563.
- lovastatin-hydroxyacid form [cytosol] => lovastatin-hydroxyacid form [endoplasmic reticulum]. LVSTACIDitr, no gene assigned. Closed in the default model.
- H+ + NADPH + O2 + lovastatin-hydroxyacid form => H2O + NADP+ + 6'-beta-hydroxy-lovastatin-acid form in the endoplasmic reticulum. hydroxylation of lovastatin-hydroxyacid form to 6-beta-hydroxy-lovastatin-acid form (EC 1.14.13.-, 1.14.14.1), encoded by CYP3A5 or CYP2C8 or CYP3A4. PMID 15998357. Closed in the default model.
- 6'-beta-hydroxy-lovastatin-acid form [endoplasmic reticulum] => 6'-beta-hydroxy-lovastatin-acid form [cytosol]. 6HLVSTACIDitr, no gene assigned. Closed in the default model.
- H+ + NADPH + O2 + lovastatin-hydroxyacid form => 2 H2O + NADP+ + 6'-exomethylene-lovastatin-acid form in the endoplasmic reticulum. hydroxylation of lovastatin-hydroxyacid form to 6-beta-hydroxy-lovastatin-acid form (EC 1.14.13.-, 1.14.14.1), encoded by CYP3A5 or CYP2C8 or CYP3A4. PMID 15998357. Closed in the default model.
- 6'-exomethylene-lovastatin-acid form [endoplasmic reticulum] => 6'-exomethylene-lovastatin-acid form [cytosol]. 6MELVACIDitr, no gene assigned. Closed in the default model.
- ATP [cytosol] + H2O [cytosol] + lovastatin lactone form [cytosol] => ADP [cytosol] + H+ [cytosol] + Pi [cytosol] + lovastatin lactone form [extracellular]. efflux of lovastatin lactone by P-gp from the enterocytes into lumen (EC 3.6.3.44), encoded by ABCB1. PMID 20103563.
- lovastatin lactone form [extracellular] <=> lovastatin lactone form [cytosol]. uptake of lovastatin by enterocytes, no gene assigned. PMID 16714062.
- lovastatin lactone form [cytosol] => lovastatin lactone form [endoplasmic reticulum]. LVSTitr, no gene assigned. Closed in the default model.
- H+ + NADPH + O2 + lovastatin lactone form => H2O + NADP+ + 3''-hydroxy-lovastatin lactone form in the endoplasmic reticulum. oxidation of lovastatin to 3-hydroxy-lovastatin in hepatocytes (EC 1.14.13.-, 1.14.14.1), encoded by CYP3A5 or CYP2C8 or CYP3A4. PMID 1929403, 15998357, 11029845. Closed in the default model.
- 3''-hydroxy-lovastatin lactone form [endoplasmic reticulum] => 3''-hydroxy-lovastatin lactone form [cytosol]. 3HLVSTitr, no gene assigned. Closed in the default model.
- H+ + NADPH + O2 + lovastatin lactone form => H2O + NADP+ + 6'-beta-hydroxy-lovastatin lactone form in the endoplasmic reticulum. oxidation of lovastatin to 6-beta-hydroxy-lovastatin in hepatocytes (EC 1.14.13.-, 1.14.14.1), encoded by CYP3A5 or CYP2C8 or CYP3A4. PMID 1929403, 15998357, 11029845. Closed in the default model.
- 6'-beta-hydroxy-lovastatin lactone form [endoplasmic reticulum] => 6'-beta-hydroxy-lovastatin lactone form [cytosol]. 6HLVSTitr, no gene assigned. Closed in the default model.
- H+ + NADPH + O2 + lovastatin lactone form => 2 H2O + NADP+ + 6'-exomethylene-lovastatin lactone form in the endoplasmic reticulum. oxidation of lovastatin to 6-exomethylene-lovastatin in hepatocytes (EC 1.14.13.-, 1.14.14.1), encoded by CYP3A5 or CYP2C8 or CYP3A4. PMID 1929403, 15998357, 11029845. Closed in the default model.
- 6'-exomethylene-lovastatin lactone form [endoplasmic reticulum] => 6'-exomethylene-lovastatin lactone form [cytosol]. 6MELVSTitr, no gene assigned. Closed in the default model.
- Midazolam-glucuronide [cytosol] => Midazolam-glucuronide [extracellular]. efflux of midazolam-glucuronide into hepatic vein, no gene assigned. PMID 18256203, 7199324. Closed in the default model.
- Midazolam [extracellular] <=> Midazolam [cytosol]. uptake of midazolam by enterocytes, no gene assigned. PMID 17498391.
- ATP [cytosol] + H2O [cytosol] + Midazolam [cytosol] => ADP [cytosol] + H+ [cytosol] + Pi [cytosol] + Midazolam [extracellular]. efflux of midazolam by P-gp from the enterocytes into lumen (EC 3.6.3.44), encoded by ABCB1. PMID 12751631.
- Midazolam [cytosol] => Midazolam [endoplasmic reticulum]. MDZitr, no gene assigned. Closed in the default model.
- UDP-glucuronate + Midazolam => UDP + Midazolam-glucuronide in the endoplasmic reticulum. MDZGLChr, no gene assigned. Closed in the default model.
- Midazolam-glucuronide [endoplasmic reticulum] => Midazolam-glucuronide [cytosol]. MDZGLCitr, no gene assigned. Closed in the default model.
- ATP [cytosol] + H2O [cytosol] + pitavastatin [cytosol] => ADP [cytosol] + H+ [cytosol] + Pi [cytosol] + pitavastatin [extracellular]. efflux of pitavastatin by BCRP from the enterocytes into lumen, encoded by ABCG2.
- pitavastatin [cytosol] <=> pitavastatin [extracellular]. efflux of pitavastatin from enterocytes into portal blood, no gene assigned. PMID 17721009, 17657716, 17086094.
- HCO3- [cytosol] + pitavastatin [extracellular] => HCO3- [extracellular] + pitavastatin [cytosol]. uptake of pitavastatin by enterocytes, encoded by SLCO1A2 or SLCO2B1. Closed in the default model.
- pitavastatin [cytosol] <=> pitavastatin [endoplasmic reticulum]. PTVSTitr, no gene assigned.
- 2 UDP-glucuronate + pitavastatin => 2 UDP + pitavastatin-glucuronide in the endoplasmic reticulum. glucuronidation of pitavastatin in hepatocytes (EC 2.4.1.17), encoded by UGT1A6 or UGT2B7 or UGT1A1 or UGT1A3 or UGT1A4. PMID 12519692, 15801541, 11950779. Closed in the default model.
- pitavastatin-glucuronide => 2 glucuronate + pitavastatin-lactone in the endoplasmic reticulum. spontaneous conversion of glucuronide to lactone form of pitavastatin in hepatocytes, no gene assigned. PMID 12519692, 15801541, 11950779. Closed in the default model.
- 2 H2O + pitavastatin-lactone => 2 H+ + pitavastatin in the endoplasmic reticulum. hydrolysis of latone to free acid form of pitavastatin in hepatocytes (EC 3.1.1.2), encoded by PON3. PMID 12519692, 15801541, 11950779. Closed in the default model.
- H+ + NADPH + 2 O2 + pitavastatin => H2O2 + NADP+ + pitavastatin-M13 in the endoplasmic reticulum. oxidation of pitavastatin to pitavastatin-M13 in hepatocytes (EC 1.14.13.-, 1.14.14.1), encoded by CYP2C9 or CYP2C8. PMID 12519692, 10077432. Closed in the default model.
- pitavastatin-M13 [endoplasmic reticulum] => pitavastatin-M13 [cytosol]. PTVSTM13itr, no gene assigned. Closed in the default model.
- pitavastatin-M13 [cytosol] => pitavastatin-M13 [extracellular]. PTVSTM13te, no gene assigned. Closed in the default model.
- O2 + pitavastatin => 2 H2O + pitavastatin-M3 in the endoplasmic reticulum. oxidation of pitavastatin to pitavastatin-M3 in hepatocytes (EC 1.14.13.-), encoded by CYP3A4. PMID 12519692, 10077432.
- pitavastatin-lactone [endoplasmic reticulum] => pitavastatin-lactone [cytosol]. PTVSTLACitr, no gene assigned. Closed in the default model.
- pitavastatin-lactone [cytosol] => pitavastatin-lactone [extracellular]. exit of pravastatin-lactone into hepatic vein, no gene assigned. PMID 12519692, 22356292. Closed in the default model.
- ATP [cytosol] + H2O [cytosol] + pravastatin [cytosol] => ADP [cytosol] + H+ [cytosol] + Pi [cytosol] + pravastatin [extracellular]. pravastatin efflux into lumen for excretion into feces, encoded by ABCC2 or ABCG2. PMID 17177112. Closed in the default model.
- H+ [extracellular] + pravastatin [extracellular] => H+ [cytosol] + pravastatin [cytosol]. uptake of pravastatin by enterocytes via proton coupled mechanism, no gene assigned. PMID 11192473, 1680649, 11192473. Closed in the default model.
- pravastatin [cytosol] <=> pravastatin [extracellular]. pravastatin exit into portal blood, no gene assigned. PMID 11192473.
- HCO3- [cytosol] + pravastatin [extracellular] => HCO3- [extracellular] + pravastatin [cytosol]. uptake of pravastatin by enterocytes, encoded by SLCO2B1. PMID 12724351. Closed in the default model.
- pravastatin [cytosol] <=> pravastatin [endoplasmic reticulum]. PVSitr, no gene assigned.
- UDP-glucuronate + pravastatin => H+ + UDP + pravastatin glucuronide in the endoplasmic reticulum. glucuronidation of pravastatin in hepatocytes, no gene assigned. PMID 1680649, 11950779. Closed in the default model.
- pravastatin glucuronide [endoplasmic reticulum] => pravastatin glucuronide [cytosol]. PVSGLUCitr, no gene assigned. Closed in the default model.
- ATP [cytosol] + H2O [cytosol] + pravastatin glucuronide [cytosol] => ADP [cytosol] + H+ [cytosol] + Pi [cytosol] + pravastatin glucuronide [extracellular]. efflux of pravastatin glucuronide into bile, encoded by ABCC2 or ABCB11 or ABCG2. PMID 16714062, 17177112. Closed in the default model.
- pravastatin glucuronide [cytosol] => pravastatin glucuronide [extracellular]. exit of pravastatin glucuronide into hepatic vein, no gene assigned. PMID 1680649, 11192473, 9804052, 16714062, 18563955. Closed in the default model.
- 2 H+ + 2 NADPH + 2 O2 + pravastatin => H2O2 + 2 NADP+ + triol metabolite of pravastatin in the endoplasmic reticulum. formation of triol metabolite of pravastatin in hepatocytes (EC 1.14.13.-), encoded by CYP3A4. PMID 9929499, 1680649, 9804052, 11192474. Closed in the default model.
- triol metabolite of pravastatin [endoplasmic reticulum] => triol metabolite of pravastatin [cytosol]. TRIPVSitr, no gene assigned. Closed in the default model.
- ATP [cytosol] + H2O [cytosol] + triol metabolite of pravastatin [cytosol] => ADP [cytosol] + H+ [cytosol] + Pi [cytosol] + triol metabolite of pravastatin [extracellular]. efflux of triol metabolite of pravastatin into bile, encoded by ABCC2 or ABCB11 or ABCG2. PMID 16714062, 17177112. Closed in the default model.
- triol metabolite of pravastatin [cytosol] => triol metabolite of pravastatin [extracellular]. exit of triol metabolite of pravastatin into hepatic vein, no gene assigned. PMID 1680649, 11192473, 9804052, 16714062, 18563955. Closed in the default model.
- ATP [cytosol] + H2O [cytosol] + simvastatin dihydroxy acid form [cytosol] => ADP [cytosol] + H+ [cytosol] + Pi [cytosol] + simvastatin dihydroxy acid form [extracellular]. efflux of simvastatin dihydroxy acid form into bile, encoded by ABCB1.
- simvastatin dihydroxy acid form [cytosol] <=> simvastatin dihydroxy acid form [extracellular]. efflux of simvastatin dihydroxy acid form into hepatic vein, no gene assigned. PMID 1971563.
- H2O + simvastatin-acyl-glucuronide => glucuronate + H+ + simvastatin dihydroxy acid form in the endoplasmic reticulum. beta-glucuronidation of simvastatin-acyl-glucuronide to simvastatin dihydroxy acid form (EC 3.2.1.31), encoded by GUSB. PMID 11950779.
- UDP-glucuronate + simvastatin dihydroxy acid form => UDP + simvastatin-acyl-glucuronide in the endoplasmic reticulum. glucuronidation of the open acid form of simvastatin (EC 2.4.1.17), encoded by UGT1A1 or UGT1A3. PMID 11950779.
- simvastatin-acyl-glucuronide => glucuronate + simvastatin lactone form in the endoplasmic reticulum. spontaneous conversion of glucuronide to lactone form of simvastatin, no gene assigned. PMID 11950779. Closed in the default model.
- ATP [cytosol] + H2O [cytosol] + simvastatin lactone form [cytosol] => ADP [cytosol] + H+ [cytosol] + Pi [cytosol] + simvastatin lactone form [extracellular]. efflux of simvastatin by P-gp from the enterocytes into lumen (EC 3.6.3.44), encoded by ABCB1. PMID 15616150.
- simvastatin lactone form [extracellular] <=> simvastatin lactone form [cytosol]. uptake of simvastatin by enterocytes, no gene assigned. PMID 16714062.
- H2O + simvastatin lactone form => H+ + simvastatin dihydroxy acid form in the cytosol. conversion of simvastatin pro-drug to active form (EC 3.1.1.2), encoded by PON3. PMID 1976071, 9321523, 1971563, 11950779. Closed in the default model.
- ATP + simvastatin dihydroxy acid form => AMP + PPi + simvastatin lactone form in the cytosol. conversion of open acid form to lactone form of simvastatin, no gene assigned. PMID 11950779. Closed in the default model.
- simvastatin lactone form [cytosol] => simvastatin lactone form [endoplasmic reticulum]. SMVitr, no gene assigned. Closed in the default model.
- simvastatin dihydroxy acid form [cytosol] => simvastatin dihydroxy acid form [endoplasmic reticulum]. SMVACIDitr, no gene assigned. Closed in the default model.
- HCO3- [cytosol] + simvastatin lactone form [extracellular] => HCO3- [extracellular] + simvastatin lactone form [cytosol]. uptake of simvastatin by hepatocytes, encoded by SLCO1B1. PMID 21245207, 19785645, 21942630. Closed in the default model.
- Tacrolimus [extracellular] <=> Tacrolimus [cytosol]. uptake of tacrolimus by enterocytes, no gene assigned. PMID 12676880.
- ATP [cytosol] + H2O [cytosol] + Tacrolimus [cytosol] => ADP [cytosol] + H+ [cytosol] + Pi [cytosol] + Tacrolimus [extracellular]. efflux of tacrolimus into intestinal lumen by P-gp, encoded by ABCB1.
- Tacrolimus [cytosol] => Tacrolimus [endoplasmic reticulum]. TACRitr, no gene assigned. Closed in the default model.